Cardiolipin Biosynthesis CL(18:2(9Z,12Z)/20:2(11Z,14Z)/18:0/18:2(9Z,12Z)) (SMP0295946, PW301589)

Organism: Mus musculus
Category: Metabolite Pathway / Metabolic
Propagated by homology from PW219659

Summary
Cardiolipin (CL) is an important component of the inner mitochondrial membrane where it constitutes about 20% of the total lipid composition. It is essential for the optimal function of numerous enzymes that are involved in mitochondrial energy metabolism (Wikipedia). Cardiolipin biosynthesis occurs mainly in the mitochondria, but there also exists an alternative synthesis route for CDP-diacylglycerol that takes place in the endoplasmic reticulum. This second route may supplement this pathway. All membrane-localized enzymes are coloured dark green in the image. First, dihydroxyacetone phosphate (or glycerone phosphate) from glycolysis is used by the cytosolic enzyme glycerol-3-phosphate dehydrogenase [NAD(+)] to synthesize sn-glycerol 3-phosphate. Second, the mitochondrial outer membrane enzyme glycerol-3-phosphate acyltransferase esterifies an acyl-group to the sn-1 position of sn-glycerol 3-phosphate to form 1-acyl-sn-glycerol 3-phosphate (lysophosphatidic acid or LPA). Third, the enzyme 1-acyl-sn-glycerol-3-phosphate acyltransferase converts LPA into phosphatidic acid (PA or 1,2-diacyl-sn-glycerol 3-phosphate) by esterifying an acyl-group to the sn-2 position of the glycerol backbone. PA is then transferred to the inner mitochondrial membrane to continue cardiolipin synthesis. Fourth, magnesium-dependent phosphatidate cytidylyltransferase catalyzes the conversion of PA into CDP-diacylglycerol. Fifth, CDP-diacylglycerol--glycerol-3-phosphate 3-phosphatidyltransferase synthesizes phosphatidylglycerophosphate (PGP). Sixth, phosphatidylglycerophosphatase and protein-tyrosine phosphatase dephosphorylates PGP to form phosphatidylglycerol (PG). Last, cardiolipin synthase catalyzes the synthesis of cardiolipin by transferring a phosphatidyl group from a second CDP-diacylglycerol to PG. It requires a divalent metal cation cofactor.

Reactions among these elements
1. Dihydroxyacetone phosphate + NADH => Glycerol 3-phosphate + NAD; enzyme: Glycerol-3-phosphate dehydrogenase [NAD(+)], cytoplasmic (Gpd1)
2. Linoleoyl-CoA + Glycerol 3-phosphate => Coenzyme A + LysoPA(18:2(9Z,12Z)/0:0); enzyme: Glycerol-3-phosphate acyltransferase (Gpam), glycerol-3-phosphate acyltransferase
3. LysoPA(18:2(9Z,12Z)/0:0) + Eicosadienoyl-CoA => Coenzyme A + PA(18:2(9Z,12Z)/20:2(11Z,14Z)); enzyme: 1-Acyl-sn-glycerol-3-phosphate acyltransferase epsilon

Proteins
Glycerol-3-phosphate dehydrogenase [NAD(+)], cytoplasmic (Gpd1, P13707); Glycerol-3-phosphate dehydrogenase [NAD(+)], cytoplasmic (Gpd1, Q5DTS5); 1-Acyl-sn-glycerol-3-phosphate acyltransferase epsilon (Agpat5, Q9D1E8); 1-acyl-sn-glycerol-3-phosphate acyltransferase epsilon (Agpat5, Q8CGN6); Phosphatidate cytidylyltransferase 2 (Cds2, Q99L43); Phosphatidate cytidylyltransferase 2 (Cds2, Q6NSU1); CDP-diacylglycerol--glycerol-3-phosphate 3-phosphatidyltransferase, mitochondrial (Pgs1, Q8BHF7); CDP-diacylglycerol--glycerol-3-phosphate 3-phosphatidyltransferase, mitochondrial (Pgs1, Q8R4R7); Phosphatidylglycerophosphatase and protein-tyrosine phosphatase 1 (Ptpmt1, Q66GT5); Phosphatidylglycerophosphatase and protein-tyrosine phosphatase 1 (Ptpmt1, Q9D622); Glycerol-3-phosphate acyltransferase; Cardiolipin synthase

Genes in the diagram
Gpam, Crls1

Metabolites
CDP-DG(18:0/18:2(9Z,12Z)); Coenzyme A; Cytidine monophosphate; Cytidine triphosphate; Dihydroxyacetone phosphate; Eicosadienoyl-CoA; Glycerol 3-phosphate; Hydrogen Ion; Linoleoyl-CoA; LysoPA(18:2(9Z,12Z)/0:0); NAD; NADH; PA(18:2(9Z,12Z)/20:2(11Z,14Z)); PG(16:0/16:0); Phosphate; Pyrophosphate; Water

References
PMID 3027100, PMID 3755721, PMID 3015943, PMID 1721057, PMID 16682971, PMID 16141072